De Novo Triacylglycerol Biosynthesis TG(20:0/12:0/i-12:0) (SMP0101779, PW102819)

Organism: Mus musculus
Category: Metabolic

Description:
A triglyceride (TG, triacylglycerol, TAG, or triacylglyceride) is an ester derived from glycerol and three fatty acids. Triglycerides are the main constituents of body fat in humans and other animals, as well as vegetable fat. They are also present in the blood to enable the bidirectional transference of adipose fat and blood glucose from the liver, and are a major component of human skin oils (Wikipedia). De novo biosynthesis of triglycerides is also known as the phosphatidic acid pathway, and it is mainly associated with the liver and adipose tissue. All membrane-localized enzymes are coloured dark green in the image. First, dihydroxyacetone phosphate (or glycerone phosphate) from glycolysis is used by the cytosolic enzyme glycerol-3-phosphate dehydrogenase [NAD(+)] to synthesize sn-glycerol 3-phosphate. Second, the mitochondrial outer membrane enzyme glycerol-3-phosphate acyltransferase esterifies an acyl-group to the sn-1 position of sn-glycerol 3-phosphate to form 1-acyl-sn-glycerol 3-phosphate (lysophosphatidic acid or LPA). The next three steps are localized to the endoplasmic reticulum membrane. The enzyme 1-acyl-sn-glycerol-3-phosphate acyltransferase converts LPA into phosphatidic acid (1,2-diacyl-sn-glycerol 3-phosphate) by esterifying an acyl-group to the sn-2 position of the glycerol backbone. Next, magnesium-dependent phosphatidate phosphatase catalyzes the conversion of phosphatidic acid into diacylglycerol. Last, the enzyme diacylglycerol O-acyltransferase synthesizes triacylglycerol from diacylglycerol and a fatty acyl-CoA.

Proteins:
Diacylglycerol O-acyltransferase 1 (Dgat1, Q9Z2A7); Glycerol-3-phosphate acyltransferase 1, mitochondrial (Gpam, Q61586); Phosphatidate phosphatase LPIN1 (Lpin1, Q91ZP3); 1-acyl-sn-glycerol-3-phosphate acyltransferase beta (Agpat2, Q8K3K7); Glycerol-3-phosphate dehydrogenase [NAD(+)], cytoplasmic (Gpd1, P13707)

Metabolites:
Coenzyme A; DG(20:0/12:0/0:0); Dihydroxyacetone phosphate; Eicosanoyl-CoA; Glycerol 3-phosphate; Hydrogen Ion; Isododecanoyl-CoA; LPA(20:0/0:0); Lauroyl-CoA; NAD; NADH; PA(20:0/12:0); Phosphate; TG(20:0/12:0/i-12:0); Water

Reactions and transport:
1. NADH + Dihydroxyacetone phosphate + Hydrogen Ion => NAD + Glycerol 3-phosphate; catalyst: Glycerol-3-phosphate dehydrogenase [NAD(+)], cytoplasmic (Gpd1)
2. Eicosanoyl-CoA + Glycerol 3-phosphate => Coenzyme A + LPA(20:0/0:0); catalyst: Glycerol-3-phosphate acyltransferase 1, mitochondrial (Gpam)
3. Transport: LPA(20:0/0:0) [Mitochondrial Outer Membrane] => LPA(20:0/0:0) [Endoplasmic Reticulum Membrane]
4. LPA(20:0/0:0) + Lauroyl-CoA => Coenzyme A + PA(20:0/12:0); catalyst: 1-acyl-sn-glycerol-3-phosphate acyltransferase beta (Agpat2)
5. Water + PA(20:0/12:0) => DG(20:0/12:0/0:0) + Phosphate; catalyst: Phosphatidate phosphatase LPIN1 (Lpin1)
6. DG(20:0/12:0/0:0) + Isododecanoyl-CoA => Coenzyme A + TG(20:0/12:0/i-12:0); catalyst: Diacylglycerol O-acyltransferase 1 (Dgat1)

Linked pathways:
Glycolysis via Dihydroxyacetone phosphate